A KEGG organism pathway
Organism: Leptospirillum ferriphilum YSK (Prokaryotes > Bacteria > Nitrospirota > Leptospirillum)
The steps and any description are KEGG's general ones. This genome's genes are matched to them by orthology.

[Reactions]
L-Alanine <=> D-Alanine (R00401, EC 5.1.1.1). Catalysed by alanine racemase: Y981_12205.
D-Alanine => D-Alanyl-D-alanine. ATP + 2 D-Alanine <=> ADP + Orthophosphate + D-Alanyl-D-alanine (R01150, EC 6.3.2.4). Catalysed by D-alanine-D-alanine ligase: Y981_03695.
D-Glutamine => D-Glutamate. D-Glutamine + H2O <=> D-Glutamate + Ammonia (R01579, EC 3.5.1.2). Catalysed by phosphoribosylformylglycinamidine synthase subunit PurQ / glutaminase: Y981_07770.
D-Glutamate => UDP-N-acetylmuramoyl-L-alanyl-D-glutamate. ATP + UDP-N-acetylmuramoyl-L-alanine + D-Glutamate <=> ADP + Orthophosphate + UDP-N-acetylmuramoyl-L-alanyl-D-glutamate (R02783, EC 6.3.2.9). Catalysed by UDP-N-acetylmuramoylalanine--D-glutamate ligase: Y981_03665.
L-Glutamate <=> D-Glutamate (R00260, EC 5.1.1.3). Catalysed by glutamate racemase: Y981_11460.
LL-2,6-Diaminoheptanedioate <=> meso-2,6-Diaminoheptanedioate (R02735, EC 5.1.1.7). Catalysed by diaminopimelate epimerase: Y981_01105.
meso-2,6-Diaminoheptanedioate => L-Lysine. meso-2,6-Diaminoheptanedioate <=> L-Lysine + CO2 (R00451, EC 4.1.1.20). Catalysed by diaminopimelate decarboxylase: Y981_12035.

This pathway is D-Amino acid metabolism - Leptospirillum ferriphilum YSK.
KEGG pathway lfp00470
Class: Metabolism > Metabolism of other amino acids
